filtered-Reactions.tbl (DriesClose/Validation-PaRMMoSaHN), a genome-scale metabolic model of an organism or community that the file does not name: subsystems with one or two reactions (part 3 of 3)

L-arabinose degradation IV
1. L-Arabinonate hydro-lyase, EC 4.2.1.25
   L-Arabinonate → H2O + 2-Dehydro-3-deoxy-L-pentonate  (cytosol)
   Genes: BPNJPA_06200 or BPNJPA_09130

L-arabinose degradation V
1. L-Arabinonate hydro-lyase, EC 4.2.1.25
   L-Arabinonate → H2O + 2-Dehydro-3-deoxy-L-pentonate  (cytosol)
   Genes: BPNJPA_06200 or BPNJPA_09130

spermine biosynthesis
1. S-adenosylmethioninamine:spermidine 3-aminopropyltransferase, EC 2.5.1.16
   S-Adenosylmethioninamine + Spermidine ⇌ H+ + 5-Methylthioadenosine + Spermine  (cytosol)
   Genes: BPNJPA_14585

coenzyme A biosynthesis II (eukaryotic)
1. N-[(R)-4'-Phosphopantothenoyl]-L-cysteine carboxy-lyase, EC 4.1.1.36
   H+ + (R)-4'-Phosphopantothenoyl-L-cysteine → CO2 + Phosphopantetheine  (cytosol)
   Genes: BPNJPA_13175
2. ATP:pantetheine-4'-phosphate adenylyltransferase, EC 2.7.7.3
   ATP + Phosphopantetheine ⇌ PPi + Dephospho-CoA  (cytosol)
   Genes: BPNJPA_07365

nicotinate degradation III
1. (2R,3S)-2,3-dimethylmalate hydro-lyase (dimethylmaleate-forming), EC 4.2.1.85
   2,3-Dimethylmalate ⇌ H2O + Dimethylmaleic acid  (cytosol)
   Genes: BPNJPA_05040 and (BPNJPA_05045 or BPNJPA_05055)

3-dehydroquinate biosynthesis I
1. 2-Dehydro-3-deoxy-D-arabino-heptonate 7-phosphate phosphate-lyase (cyclyzing), EC 4.2.3.4, 4.6.1.3
   DAHP → Phosphate + 5-Dehydroquinate  (cytosol)
   Genes: BPNJPA_10665

gallate biosynthesis
1. 3-Dehydroquinate hydro-lyase, EC 4.2.1.10
   5-Dehydroquinate → H2O + 3-Dehydroshikimate  (cytosol)
   Genes: BPNJPA_00985 or BPNJPA_11750

quinate degradation I
1. 3-Dehydroquinate hydro-lyase, EC 4.2.1.10
   5-Dehydroquinate → H2O + 3-Dehydroshikimate  (cytosol)
   Genes: BPNJPA_00985 or BPNJPA_11750

GDP-L-fucose biosynthesis II (from L-fucose)
1. ATP:6-deoxy-L-galactose 1-phosphotransferase, EC 2.7.1.52
   ATP + L-Fucose → H+ + ADP + L-Fucose 1-phosphate  (cytosol)
   Genes: BPNJPA_10055

L-arginine degradation VIII (arginine oxidase pathway)
1. 2-oxo-5-Guanidinopentanoate carboxy-lyase, EC 4.1.1.75
   H+ + 2-Oxo-5-guanidinopentanoate → CO2 + 4-Guanidinobutanal  (cytosol)
   Genes: BPNJPA_04755 or BPNJPA_09125

L-arginine degradation IX (arginine:pyruvate transaminase pathway)
1. L-arginine:pyruvate aminotransferase, EC 2.6.1.84
   Pyruvate + L-Arginine ⇌ L-Alanine + 2-Oxo-5-guanidinopentanoate  (cytosol)
   Genes: BPNJPA_14310
2. 2-oxo-5-Guanidinopentanoate carboxy-lyase, EC 4.1.1.75
   H+ + 2-Oxo-5-guanidinopentanoate → CO2 + 4-Guanidinobutanal  (cytosol)
   Genes: BPNJPA_04755 or BPNJPA_09125

L-arginine degradation XII
1. 2-oxo-5-Guanidinopentanoate carboxy-lyase, EC 4.1.1.75
   H+ + 2-Oxo-5-guanidinopentanoate → CO2 + 4-Guanidinobutanal  (cytosol)
   Genes: BPNJPA_04755 or BPNJPA_09125

morphine biosynthesis
1. morphine:NAD+ 6-oxidoreductase, EC 1.1.1.218
   NAD + Morphine ⇌ H+ + NADH + Morphinone  (cytosol)
   Genes: BPNJPA_09320
2. morphine:NAD(P)+ 6-oxidoreductase, EC 1.1.1.218
   NADP + Morphine ⇌ H+ + NADPH + Morphinone  (cytosol)
   Genes: BPNJPA_09320

L-selenocysteine biosynthesis I (bacteria)
1. ATP:selenide, water phosphotransferase, EC 2.7.9.3
   H2O + ATP + Selenide ⇌ 2 H+ + Phosphate + AMP + Selenophosphate  (cytosol)
   Genes: BPNJPA_10525
2. L-Serine:tRNA(Ser) ligase (AMP-forming), EC 6.1.1.11
   ATP + L-Serine + tRNA(Ser) ⇌ 2 H+ + AMP + PPi + L-Seryl-tRNA(Ser)  (cytosol)
   Genes: BPNJPA_15485

L-selenocysteine biosynthesis II (archaea and eukaryotes)
1. ATP:selenide, water phosphotransferase, EC 2.7.9.3
   H2O + ATP + Selenide ⇌ 2 H+ + Phosphate + AMP + Selenophosphate  (cytosol)
   Genes: BPNJPA_10525
2. L-Serine:tRNA(Ser) ligase (AMP-forming), EC 6.1.1.11
   ATP + L-Serine + tRNA(Ser) ⇌ 2 H+ + AMP + PPi + L-Seryl-tRNA(Ser)  (cytosol)
   Genes: BPNJPA_15485

aminopropanol phosphate biosynthesis II
1. (R)-1-Aminopropan-2-ol:NAD+ oxidoreductase, EC 1.1.1.75
   NAD + 1-Aminopropan-2-ol ⇌ H+ + NADH + Aminoacetone  (cytosol)
   Genes: BPNJPA_05270 or BPNJPA_14010

adenosylcobalamin biosynthesis from adenosylcobinamide-GDP I
1. Nicotinate-nucleotide:dimethylbenzimidazole phospho-D-ribosyltransferase, EC 2.4.2.21
   Nicotinate ribonucleotide + Dimethylbenzimidazole ⇌ H+ + Niacin + alpha-Ribazole 5'-phosphate  (cytosol)
   Genes: BPNJPA_05180
2. Nicotinate-nucleotide 5-hydroxybenzimidazole phosphoribosyltransferase, EC 2.4.2.21
   Nicotinate ribonucleotide + 5-hydroxybenzimidazole → H+ + Niacin + N1-(5-Phospho-alpha-D-ribosyl)-5-hydroxybenzimidazole  (cytosol)
   Genes: BPNJPA_05180

adeninyl adenosylcobamide biosynthesis from adenosylcobinamide-GDP
1. Nicotinate-nucleotide:dimethylbenzimidazole phospho-D-ribosyltransferase, EC 2.4.2.21
   Nicotinate ribonucleotide + Dimethylbenzimidazole ⇌ H+ + Niacin + alpha-Ribazole 5'-phosphate  (cytosol)
   Genes: BPNJPA_05180
2. Nicotinate-nucleotide 5-hydroxybenzimidazole phosphoribosyltransferase, EC 2.4.2.21
   Nicotinate ribonucleotide + 5-hydroxybenzimidazole → H+ + Niacin + N1-(5-Phospho-alpha-D-ribosyl)-5-hydroxybenzimidazole  (cytosol)
   Genes: BPNJPA_05180

2-methyladeninyl adenosylcobamide biosynthesis from adenosylcobinamide-GDP
1. Nicotinate-nucleotide:dimethylbenzimidazole phospho-D-ribosyltransferase, EC 2.4.2.21
   Nicotinate ribonucleotide + Dimethylbenzimidazole ⇌ H+ + Niacin + alpha-Ribazole 5'-phosphate  (cytosol)
   Genes: BPNJPA_05180
2. Nicotinate-nucleotide 5-hydroxybenzimidazole phosphoribosyltransferase, EC 2.4.2.21
   Nicotinate ribonucleotide + 5-hydroxybenzimidazole → H+ + Niacin + N1-(5-Phospho-alpha-D-ribosyl)-5-hydroxybenzimidazole  (cytosol)
   Genes: BPNJPA_05180

5-methoxy-6-methylbenzimidazolyl adenosylcobamide biosynthesis from adenosylcobinamide-GDP
1. Nicotinate-nucleotide:dimethylbenzimidazole phospho-D-ribosyltransferase, EC 2.4.2.21
   Nicotinate ribonucleotide + Dimethylbenzimidazole ⇌ H+ + Niacin + alpha-Ribazole 5'-phosphate  (cytosol)
   Genes: BPNJPA_05180
2. Nicotinate-nucleotide 5-hydroxybenzimidazole phosphoribosyltransferase, EC 2.4.2.21
   Nicotinate ribonucleotide + 5-hydroxybenzimidazole → H+ + Niacin + N1-(5-Phospho-alpha-D-ribosyl)-5-hydroxybenzimidazole  (cytosol)
   Genes: BPNJPA_05180

5-methoxybenzimidazolyl adenosylcobamide biosynthesis from adenosylcobinamide-GDP
1. Nicotinate-nucleotide:dimethylbenzimidazole phospho-D-ribosyltransferase, EC 2.4.2.21
   Nicotinate ribonucleotide + Dimethylbenzimidazole ⇌ H+ + Niacin + alpha-Ribazole 5'-phosphate  (cytosol)
   Genes: BPNJPA_05180
2. Nicotinate-nucleotide 5-hydroxybenzimidazole phosphoribosyltransferase, EC 2.4.2.21
   Nicotinate ribonucleotide + 5-hydroxybenzimidazole → H+ + Niacin + N1-(5-Phospho-alpha-D-ribosyl)-5-hydroxybenzimidazole  (cytosol)
   Genes: BPNJPA_05180

5-methylbenzimidazolyl adenosylcobamide biosynthesis from adenosylcobinamide-GDP
1. Nicotinate-nucleotide:dimethylbenzimidazole phospho-D-ribosyltransferase, EC 2.4.2.21
   Nicotinate ribonucleotide + Dimethylbenzimidazole ⇌ H+ + Niacin + alpha-Ribazole 5'-phosphate  (cytosol)
   Genes: BPNJPA_05180
2. Nicotinate-nucleotide 5-hydroxybenzimidazole phosphoribosyltransferase, EC 2.4.2.21
   Nicotinate ribonucleotide + 5-hydroxybenzimidazole → H+ + Niacin + N1-(5-Phospho-alpha-D-ribosyl)-5-hydroxybenzimidazole  (cytosol)
   Genes: BPNJPA_05180

5-hydroxybenzimidazolyl adenosylcobamide biosynthesis from adenosylcobinamide-GDP
1. Nicotinate-nucleotide:dimethylbenzimidazole phospho-D-ribosyltransferase, EC 2.4.2.21
   Nicotinate ribonucleotide + Dimethylbenzimidazole ⇌ H+ + Niacin + alpha-Ribazole 5'-phosphate  (cytosol)
   Genes: BPNJPA_05180
2. Nicotinate-nucleotide 5-hydroxybenzimidazole phosphoribosyltransferase, EC 2.4.2.21
   Nicotinate ribonucleotide + 5-hydroxybenzimidazole → H+ + Niacin + N1-(5-Phospho-alpha-D-ribosyl)-5-hydroxybenzimidazole  (cytosol)
   Genes: BPNJPA_05180

benzimidazolyl adenosylcobamide biosynthesis from adenosylcobinamide-GDP
1. Nicotinate-nucleotide:dimethylbenzimidazole phospho-D-ribosyltransferase, EC 2.4.2.21
   Nicotinate ribonucleotide + Dimethylbenzimidazole ⇌ H+ + Niacin + alpha-Ribazole 5'-phosphate  (cytosol)
   Genes: BPNJPA_05180
2. Nicotinate-nucleotide 5-hydroxybenzimidazole phosphoribosyltransferase, EC 2.4.2.21
   Nicotinate ribonucleotide + 5-hydroxybenzimidazole → H+ + Niacin + N1-(5-Phospho-alpha-D-ribosyl)-5-hydroxybenzimidazole  (cytosol)
   Genes: BPNJPA_05180

L-cysteine biosynthesis IX (Trichomonas vaginalis)
1. 3-Phosphoserine:2-oxoglutarate aminotransferase, EC 2.6.1.52
   2-Oxoglutarate + phosphoserine ⇌ L-Glutamate + 3-Phosphonooxypyruvate  (cytosol)
   Genes: BPNJPA_09120
2. O-Phospho-4-hydroxy-L-threonine:2-oxoglutarate aminotransferase, EC 2.6.1.52
   2-Oxoglutarate + 4-(Phosphonooxy)-threonine ⇌ L-Glutamate + 2-Oxo-3-hydroxy-4-phosphobutanoate  (cytosol)
   Genes: BPNJPA_09120

L-serine biosynthesis I
1. 3-Phosphoserine:2-oxoglutarate aminotransferase, EC 2.6.1.52
   2-Oxoglutarate + phosphoserine ⇌ L-Glutamate + 3-Phosphonooxypyruvate  (cytosol)
   Genes: BPNJPA_09120
2. O-Phospho-4-hydroxy-L-threonine:2-oxoglutarate aminotransferase, EC 2.6.1.52
   2-Oxoglutarate + 4-(Phosphonooxy)-threonine ⇌ L-Glutamate + 2-Oxo-3-hydroxy-4-phosphobutanoate  (cytosol)
   Genes: BPNJPA_09120

N-3-oxalyl-L-2,3-diaminopropanoate biosynthesis
1. Oxalyl-CoA:L-2,3-diaminopropanoate N3-oxalyltransferase, EC 2.3.1.58
   Oxalyl-CoA + L-2,3-Diaminopropionate → H+ + CoA + N3-Oxalyl-L-2,3-diaminopropanoate  (cytosol)
   Genes: BPNJPA_09560

L-arginine degradation II (AST pathway)
1. N2-succinyl-L-ornithine:2-oxoglutarate 5-aminotransferase, EC 2.6.1.81
   2-Oxoglutarate + N2-Succinyl-L-ornithine ⇌ L-Glutamate + N-Succinyl-L-glutamate 5-semialdehyde  (cytosol)
   Genes: BPNJPA_09905

2FLHYD
1. 2-alpha-L-FUcopyranosyl-beta-D-galactoside fucohydrolase, EC 3.2.1.63
   H2O + Methyl-2-alpha-L-fucopyranosyl-beta-D-galactoside → L-Fucose + Methyl beta-D-galactoside  (cytosol)
   Genes: BPNJPA_12290 or BPNJPA_13085
2. 1,2-alpha-L-fucosidase (HMO), EC 3.2.1.63
   H2O + 2-Fucosyllactose-c0 → LACT + L-Fucose  (cytosol)
   Genes: BPNJPA_12290 or BPNJPA_13085

L-lysine biosynthesis IV
1. Homoisocitrate hydro-lyase, EC 4.2.1.36
   Homoisocitrate ⇌ H2O + cis-Homoaconitate  (cytosol)
   Genes: BPNJPA_05040

coenzyme B biosynthesis
1. Homoisocitrate hydro-lyase, EC 4.2.1.36
   Homoisocitrate ⇌ H2O + cis-Homoaconitate  (cytosol)
   Genes: BPNJPA_05040

L-lysine biosynthesis V
1. Homoisocitrate hydro-lyase, EC 4.2.1.36
   Homoisocitrate ⇌ H2O + cis-Homoaconitate  (cytosol)
   Genes: BPNJPA_05040

heparin degradation
1. 3-D-Glucuronosyl-N2,6-disulfo-beta-D-glucosamine glucuronohydrolase, EC 3.2.1.56
   H2O + 3-D-Glucuronosyl-N2,6-disulfo-beta-D-glucosamine → Glucuronate + N2,6-Disulfo-D-glucosamine  (cytosol)
   Genes: BPNJPA_12805
2. 3-D-Glucuronosyl-N2,6-disulfo-beta-D-glucosamine glucuronohydrolase, EC 3.2.1.56
   H2O + 3-D-Glucuronosyl-N2,6-disulfo-beta-D-glucosamine → N2,6-Disulfo-D-glucosamine + beta-D-Glucuronic acid  (cytosol)
   Genes: BPNJPA_12805

heparan sulfate degradation
1. 3-D-Glucuronosyl-N2,6-disulfo-beta-D-glucosamine glucuronohydrolase, EC 3.2.1.56
   H2O + 3-D-Glucuronosyl-N2,6-disulfo-beta-D-glucosamine → Glucuronate + N2,6-Disulfo-D-glucosamine  (cytosol)
   Genes: BPNJPA_12805
2. 3-D-Glucuronosyl-N2,6-disulfo-beta-D-glucosamine glucuronohydrolase, EC 3.2.1.56
   H2O + 3-D-Glucuronosyl-N2,6-disulfo-beta-D-glucosamine → N2,6-Disulfo-D-glucosamine + beta-D-Glucuronic acid  (cytosol)
   Genes: BPNJPA_12805

inosine-5'-phosphate biosynthesis I
1. 1-(5-Phosphoribosyl)-5-amino-4-carboxyimidazole:L-aspartate ligase (ADP-forming), EC 6.3.2.6
   ATP + L-Aspartate + 5'-Phosphoribosyl-4-carboxy-5-aminoimidazole → H+ + ADP + Phosphate + SAICAR  (cytosol)
   Genes: BPNJPA_05915

inosine-5'-phosphate biosynthesis II
1. 1-(5-Phosphoribosyl)-5-amino-4-carboxyimidazole:L-aspartate ligase (ADP-forming), EC 6.3.2.6
   ATP + L-Aspartate + 5'-Phosphoribosyl-4-carboxy-5-aminoimidazole → H+ + ADP + Phosphate + SAICAR  (cytosol)
   Genes: BPNJPA_05915

inosine-5'-phosphate biosynthesis III
1. 1-(5-Phosphoribosyl)-5-amino-4-carboxyimidazole:L-aspartate ligase (ADP-forming), EC 6.3.2.6
   ATP + L-Aspartate + 5'-Phosphoribosyl-4-carboxy-5-aminoimidazole → H+ + ADP + Phosphate + SAICAR  (cytosol)
   Genes: BPNJPA_05915

IMPSYN-HIGH-HCO3
1. 1-(5-Phosphoribosyl)-5-amino-4-carboxyimidazole:L-aspartate ligase (ADP-forming), EC 6.3.2.6
   ATP + L-Aspartate + 5'-Phosphoribosyl-4-carboxy-5-aminoimidazole → H+ + ADP + Phosphate + SAICAR  (cytosol)
   Genes: BPNJPA_05915

atrazine degradation I (aerobic)
1. 4-(Ethylamino)-2-hydroxy-6-(isopropylamino)-1,3,5-triazine ethylaminohydrolase, EC 3.5.4.43
   H+ + H2O + Hydroxyatrazine ⇌ Ethylamine + N-Isopropylammelide  (cytosol)
   Genes: BPNJPA_08840 or BPNJPA_08845
2. 4-(ethylamino)-2-hydroxy-6-(isopropylamino)-1,3,5-triazine ethylaminohydrolase, EC 3.5.4.43
   H2O + 2-Chloro-4-hydroxy-6-amino-1,3,5-triazine ⇌ H+ + Cl- + Ammelide  (cytosol)
   Genes: BPNJPA_08840 or BPNJPA_08845

toluene degradation to benzoyl-CoA (anaerobic)
1. Benzylsuccinate fumarate-lyase, EC 4.1.99.11
   Fumarate + Toluol → Benzylsuccinate  (cytosol)
   Genes: BPNJPA_12550

D-fructuronate degradation
1. D-mannonate hydro-lyase, EC 4.2.1.8
   D-Mannonate → H2O + 2-keto-3-deoxygluconate  (cytosol)
   Genes: BPNJPA_06310 or BPNJPA_12420 or BPNJPA_12425

D-galactarate degradation I
1. galactarate hydro-lyase (5-dehydro-4-deoxy-D-glucarate-forming), EC 4.2.1.42
   D-Mucic acid → H2O + 5-Dehydro-4-deoxy-D-glucarate  (cytosol)
   Genes: BPNJPA_09855

D-galactarate degradation II
1. galactarate hydro-lyase (5-dehydro-4-deoxy-D-glucarate-forming), EC 4.2.1.42
   D-Mucic acid → H2O + 5-Dehydro-4-deoxy-D-glucarate  (cytosol)
   Genes: BPNJPA_09855

di-trans,poly-cis-undecaprenyl phosphate biosynthesis
1. Undecaprenyl-diphosphate phosphohydrolase, EC 3.6.1.27
   H2O + Bactoprenyl diphosphate → 2 H+ + Phosphate + Undecaprenylphosphate  (cytosol)
   Genes: BPNJPA_00780

L-arabinose degradation I
1. L-ribulose-5-phosphate 4-epimerase, EC 5.1.3.4
   L-ribulose-5-phosphate ⇌ D-Xylulose5-phosphate  (cytosol)
   Genes: BPNJPA_00335

L-ascorbate degradation I (bacterial, anaerobic)
1. L-ribulose-5-phosphate 4-epimerase, EC 5.1.3.4
   L-ribulose-5-phosphate ⇌ D-Xylulose5-phosphate  (cytosol)
   Genes: BPNJPA_00335

adenosylcobinamideGDP salvage from cobinamide II
1. adenosylcobyric acid:(R)-1-aminopropan-2-yl phosphate ligase, EC 6.3.1.10
   ATP + Adenosylcobyric acid + (R)-1-Aminopropan-2-yl phosphate → H+ + ADP + Phosphate + Adenosyl cobinamide phosphate  (cytosol)
   Genes: BPNJPA_05195
2. adenosylcobyric acid:(R)-1-aminopropan-2-ol ligase (ADP-forming), EC 6.3.1.10
   ATP + 1-Aminopropan-2-ol + Adenosylcobyric acid → H+ + ADP + Phosphate + Adenosyl cobinamide  (cytosol)
   Genes: BPNJPA_05195

aminopropanol phosphate biosynthesis I
1. L-threonine-O-3-phosphate carboxy-lyase, EC 4.1.1.81
   H+ + L-Threonine phosphate → CO2 + (R)-1-Aminopropan-2-yl phosphate  (cytosol)
   Genes: BPNJPA_05200 or BPNJPA_05875

pyridoxal 5'-phosphate biosynthesis II
1. Pyridoxal 5-phosphate synthase, EC 4.3.3.6
   L-Glutamine + Glyceraldehyde3-phosphate + D-Ribulose5-phosphate → H+ + 3 H2O + Phosphate + L-Glutamate + Pyridoxal phosphate  (cytosol)
   Genes: BPNJPA_14760

candicidin biosynthesis
1. Acetyl-CoA carbon-dioxide ligase, EC 2.1.3.15
   Acetyl-CoA + carboxybiotin → Malonyl-CoA + BIOT  (cytosol)
   Genes: BPNJPA_01085
2. Acetyl-CoA:carbon-dioxide ligase (ADP-forming), EC 2.1.3.15
   Acetyl-CoA + Carboxybiotin-carboxyl-carrier protein → Malonyl-CoA + Holo-[carboxylase]  (cytosol)
   Genes: BPNJPA_01085

PWY66-429
1. acetyl-CoA:[acyl-carrier-protein] S-acetyltransferase, EC 2.3.1.180
   Acetyl-CoA + ACP ⇌ CoA + Acetyl-ACP  (cytosol)
   Genes: BPNJPA_01130

L-glutamate biosynthesis V
1. L-Glutamate:ferredoxin oxidoreductase (transaminating), EC 1.4.7.1
   2 H+ + 2-Oxoglutarate + L-Glutamine + 2 Reducedferredoxin → 2 L-Glutamate + 2 Oxidizedferredoxin  (cytosol)
   Genes: BPNJPA_12850

biotin biosynthesis from 8-amino-7-oxononanoate I
1. Dethiobiotin:sulfur sulfurtransferase, EC 2.8.1.6
   2 S-Adenosyl-L-methionine + 2 Reducedferredoxin + S + Dethiobiotin → 2 L-Methionine + BIOT + 2 Oxidizedferredoxin + 2 5'-Deoxyadenosine  (cytosol)
   Genes: BPNJPA_13355

biotin biosynthesis from 8-amino-7-oxononanoate II
1. Dethiobiotin:sulfur sulfurtransferase, EC 2.8.1.6
   2 S-Adenosyl-L-methionine + 2 Reducedferredoxin + S + Dethiobiotin → 2 L-Methionine + BIOT + 2 Oxidizedferredoxin + 2 5'-Deoxyadenosine  (cytosol)
   Genes: BPNJPA_13355

biotin biosynthesis from 8-amino-7-oxononanoate III
1. Dethiobiotin:sulfur sulfurtransferase, EC 2.8.1.6
   2 S-Adenosyl-L-methionine + 2 Reducedferredoxin + S + Dethiobiotin → 2 L-Methionine + BIOT + 2 Oxidizedferredoxin + 2 5'-Deoxyadenosine  (cytosol)
   Genes: BPNJPA_13355

PYR-ACCOA-FROX
1. pyruvate ferredoxin oxidoreductase, EC 1.2.7.1, 1.2.7.2
   CO2 + H+ + Acetyl-CoA + 2 Reducedferredoxin ⇌ Pyruvate + CoA + 2 Oxidizedferredoxin  (cytosol)
   Genes: BPNJPA_04440

2-oxobutanoate degradation II
1. 2-oxobutanoate:ferredoxin 2-oxidoreductase (CoA-propionylating), EC 1.2.7.1, 1.2.7.2
   CoA + 2-Oxobutyrate + 2 Oxidizedferredoxin → CO2 + H+ + Propionyl-CoA + 2 Reducedferredoxin  (cytosol)
   Genes: BPNJPA_01530 or BPNJPA_04975

starch degradation IV
1. Cyclomaltodextrin dextrin-hydrolase (decyclizing), EC 3.2.1.54, 3.2.1.12, 3.2.1.13
   H2O + Cyclomaltodextrin ⇌ Maltodextrin  (cytosol)
   Genes: BPNJPA_01005 or BPNJPA_04510

queuosine biosynthesis
1. tRNA-guanine:queuine tRNA-ribosyltransferase, EC 2.4.2.29
   Base Q + tRNA guanine ⇌ H+ + Guanine + tRNA queuine  (cytosol)
   Genes: BPNJPA_09145

queuosine biosynthesis III (queuosine salvage)
1. tRNA-guanine:queuine tRNA-ribosyltransferase, EC 2.4.2.29
   Base Q + tRNA guanine ⇌ H+ + Guanine + tRNA queuine  (cytosol)
   Genes: BPNJPA_09145

palmitate biosynthesis I (type I fatty acid synthase)
1. Dodecanoyl-[acyl-carrier-protein] hydrolase, EC 3.1.2.21
   H2O + Dodecanoyl-ACP → H+ + ACP + ddca  (cytosol)
   Genes: BPNJPA_05300

tetradecanoate biosynthesis (mitochondria)
1. Dodecanoyl-[acyl-carrier-protein] hydrolase, EC 3.1.2.21
   H2O + Dodecanoyl-ACP → H+ + ACP + ddca  (cytosol)
   Genes: BPNJPA_05300

L-cysteine biosynthesis II (tRNA-dependent)
1. Aminoacyl-tRNA aminoacylhydrolase, EC 3.1.1.29
   H2O + N-Substituted aminoacyl-tRNA ⇌ H+ + tRNA + N-Substituted amino acid  (cytosol)
   Genes: BPNJPA_05830

hydrogen production VI
1. carbon monoxide dehydrogenase/acetyl-CoA synthase (CODH/ACS), EC 1.2.7.4
   H+ + Acetyl-CoA + H4MPT → CoA + CO + 5-Methyl-H4MPT  (cytosol)
   Genes: BPNJPA_14730
2. carbon-monoxide,water:ferredoxin oxidoreductase, EC 1.2.7.4
   H2O + 2 Oxidizedferredoxin + CO ⇌ CO2 + 3 H+ + 2 Reducedferredoxin  (cytosol)
   Genes: BPNJPA_14730

4-amino-2-methyl-5-diphosphomethylpyrimidine biosynthesis
1. 4-amino-2-methyl-5-phosphomethylpyrimidine synthetase, EC 4.1.99.17
   H2O + NAD + AIR → 4 H+ + NADH + 2 Formate + 4-Amino-5-phosphomethyl-2-methylpyrimidine  (cytosol)
   Genes: BPNJPA_10330
2. thiC (gene name), EC 4.1.99.17
   S-Adenosyl-L-methionine + AIR → 2 H+ + Formate + L-Methionine + 5'-Deoxyadenosine + CO + 4-Amino-5-phosphomethyl-2-methylpyrimidine  (cytosol)
   Genes: BPNJPA_10330

glycogen biosynthesis II (from UDP-D-Glucose)
1. 1,4-alpha-glucan branching enzyme (glycogen -> bglycogen), EC 2.4.1.18
   branching glycogen → Glycogen  (cytosol)
   Genes: BPNJPA_14915
2. 1,4-alpha-glucan branching enzyme, EC 2.4.1.18
   Amylose ⇌ Glycogen  (cytosol)
   Genes: BPNJPA_14915

pyruvate to cytochrome bo oxidase electron transfer
1. pyruvic (cytochrome b1) dehydrogenase, EC 1.2.5.1, 1.2.2.2
   Pyruvate + H2O + Ubiquinone-8 → CO2 + Acetate + Ubiquinol-8  (cytosol)
   Genes: BPNJPA_04755 or BPNJPA_09125

pyruvate to cytochrome bd oxidase electron transfer
1. pyruvic (cytochrome b1) dehydrogenase, EC 1.2.5.1, 1.2.2.2
   Pyruvate + H2O + Ubiquinone-8 → CO2 + Acetate + Ubiquinol-8  (cytosol)
   Genes: BPNJPA_04755 or BPNJPA_09125

conversion of succinate to propanoate
1. methylmalonyl-CoA carboxy-lyase, EC 7.2.4.3, 4.1.1.41
   H+ + L-methylmalonyl-CoA → CO2 + Propionyl-CoA  (cytosol)
   Genes: (BPNJPA_01105 or BPNJPA_07110) and BPNJPA_07125

succinate fermentation to butanoate
1. succinate-semialdehyde:NADP+ oxidoreductase (CoA-acylating), EC 1.2.1.76
   H+ + NADPH + Succinyl-CoA ⇌ NADP + CoA + 4-Oxobutanoate  (cytosol)
   Genes: BPNJPA_00800

flavin biosynthesis II (archaea)
1. 2-amino-5-formylamino-6-(5-phospho-D-ribosylamino)pyrimidin-4(3H)-one amidohydrolase, EC 3.5.1.102
   H2O + 2-Amino-5-formylamino-6-(5-phosphoribosylamino)pyrimidin-4(3H)-one → 2 H+ + Formate + 2,5-Diamino-6-(5'-phosphoribosylamino)-4-pyrimidineone  (cytosol)
   Genes: BPNJPA_03415

hydrogen production I
1. electron bifurcating hydrogenase (NAD, ferredoxin), EC 1.12.1.4
   3 H+ + NADH + 2 Reducedferredoxin → NAD + 2 Oxidizedferredoxin + 2 H2  (cytosol)
   Genes: BPNJPA_04970

L-alanine biosynthesis III
1. RXN-9787, EC 2.8.1.7
   L-Cysteine + a [ThiI sulfur-carrier protein]-L-cysteine → L-Alanine + a ThiI persulfide  (cytosol)
   Genes: BPNJPA_06095 or BPNJPA_06940 or BPNJPA_11860
2. RXN-9788, EC 2.8.1.7
   2 Reducedferredoxin + a ThiI persulfide + Adenylated-ThiS-Proteins → AMP + 2 Oxidizedferredoxin + a [ThiI sulfur-carrier protein]-L-cysteine + C-terminal Gly-NH-CH(2)-C(O)SH residue  (cytosol)
   Genes: BPNJPA_06095 or BPNJPA_06940 or BPNJPA_11860

molybdopterin biosynthesis
1. RXN-9787, EC 2.8.1.7
   L-Cysteine + a [ThiI sulfur-carrier protein]-L-cysteine → L-Alanine + a ThiI persulfide  (cytosol)
   Genes: BPNJPA_06095 or BPNJPA_06940 or BPNJPA_11860
2. RXN-9788, EC 2.8.1.7
   2 Reducedferredoxin + a ThiI persulfide + Adenylated-ThiS-Proteins → AMP + 2 Oxidizedferredoxin + a [ThiI sulfur-carrier protein]-L-cysteine + C-terminal Gly-NH-CH(2)-C(O)SH residue  (cytosol)
   Genes: BPNJPA_06095 or BPNJPA_06940 or BPNJPA_11860

[2Fe-2S] iron-sulfur cluster biosynthesis
1. RXN-9787, EC 2.8.1.7
   L-Cysteine + a [ThiI sulfur-carrier protein]-L-cysteine → L-Alanine + a ThiI persulfide  (cytosol)
   Genes: BPNJPA_06095 or BPNJPA_06940 or BPNJPA_11860
2. RXN-9788, EC 2.8.1.7
   2 Reducedferredoxin + a ThiI persulfide + Adenylated-ThiS-Proteins → AMP + 2 Oxidizedferredoxin + a [ThiI sulfur-carrier protein]-L-cysteine + C-terminal Gly-NH-CH(2)-C(O)SH residue  (cytosol)
   Genes: BPNJPA_06095 or BPNJPA_06940 or BPNJPA_11860

tRNA-uridine 2-thiolation and selenation (bacteria)
1. RXN-9787, EC 2.8.1.7
   L-Cysteine + a [ThiI sulfur-carrier protein]-L-cysteine → L-Alanine + a ThiI persulfide  (cytosol)
   Genes: BPNJPA_06095 or BPNJPA_06940 or BPNJPA_11860
2. RXN-9788, EC 2.8.1.7
   2 Reducedferredoxin + a ThiI persulfide + Adenylated-ThiS-Proteins → AMP + 2 Oxidizedferredoxin + a [ThiI sulfur-carrier protein]-L-cysteine + C-terminal Gly-NH-CH(2)-C(O)SH residue  (cytosol)
   Genes: BPNJPA_06095 or BPNJPA_06940 or BPNJPA_11860

bis(guanylyl molybdopterin) cofactor sulfurylation
1. RXN-9787, EC 2.8.1.7
   L-Cysteine + a [ThiI sulfur-carrier protein]-L-cysteine → L-Alanine + a ThiI persulfide  (cytosol)
   Genes: BPNJPA_06095 or BPNJPA_06940 or BPNJPA_11860
2. RXN-9788, EC 2.8.1.7
   2 Reducedferredoxin + a ThiI persulfide + Adenylated-ThiS-Proteins → AMP + 2 Oxidizedferredoxin + a [ThiI sulfur-carrier protein]-L-cysteine + C-terminal Gly-NH-CH(2)-C(O)SH residue  (cytosol)
   Genes: BPNJPA_06095 or BPNJPA_06940 or BPNJPA_11860

cytidylyl molybdenum cofactor sulfurylation
1. RXN-9787, EC 2.8.1.7
   L-Cysteine + a [ThiI sulfur-carrier protein]-L-cysteine → L-Alanine + a ThiI persulfide  (cytosol)
   Genes: BPNJPA_06095 or BPNJPA_06940 or BPNJPA_11860
2. RXN-9788, EC 2.8.1.7
   2 Reducedferredoxin + a ThiI persulfide + Adenylated-ThiS-Proteins → AMP + 2 Oxidizedferredoxin + a [ThiI sulfur-carrier protein]-L-cysteine + C-terminal Gly-NH-CH(2)-C(O)SH residue  (cytosol)
   Genes: BPNJPA_06095 or BPNJPA_06940 or BPNJPA_11860

INULIN-DEGRADATION
1. TRANS-RXNAVI-26732.ce.brachyexp.NYSTOSE_NYSTOSE
   H2O [cytosol] + ATP [cytosol] + (2,1-beta-D-fructan) [extracellular space] → H+ [cytosol] + ADP [cytosol] + Phosphate [cytosol] + (2,1-beta-D-fructan) [cytosol]
   Genes: BPNJPA_04415

choline degradation III
1. choline trimethylamine-lyase (acetaldehyde-forming), EC 4.3.99.4
   Choline → Acetaldehyde + (CH3)3N  (cytosol)
   Genes: BPNJPA_12550

5,6-dimethylbenzimidazole biosynthesis II (anaerobic)
1. 5-hydroxybenzimidazole synthase, EC 4.1.99.23
   NADH + S-Adenosyl-L-methionine + AIR → H+ + NH3 + Phosphate + NAD + Formate + L-Methionine + 5'-Deoxyadenosine + 5-hydroxybenzimidazole  (cytosol)
   Genes: BPNJPA_10330

PWY-8095
1. 5-hydroxybenzimidazole synthase, EC 4.1.99.23
   NADH + S-Adenosyl-L-methionine + AIR → H+ + NH3 + Phosphate + NAD + Formate + L-Methionine + 5'-Deoxyadenosine + 5-hydroxybenzimidazole  (cytosol)
   Genes: BPNJPA_10330

PWY-8096
1. 5-hydroxybenzimidazole synthase, EC 4.1.99.23
   NADH + S-Adenosyl-L-methionine + AIR → H+ + NH3 + Phosphate + NAD + Formate + L-Methionine + 5'-Deoxyadenosine + 5-hydroxybenzimidazole  (cytosol)
   Genes: BPNJPA_10330

PWY-8097
1. 5-hydroxybenzimidazole synthase, EC 4.1.99.23
   NADH + S-Adenosyl-L-methionine + AIR → H+ + NH3 + Phosphate + NAD + Formate + L-Methionine + 5'-Deoxyadenosine + 5-hydroxybenzimidazole  (cytosol)
   Genes: BPNJPA_10330

sulfoquinovose degradation I
1. sulfofructosephosphate aldolase, EC 4.1.2.57
   6-deoxy-1-O-phosphonato-6-sulfonato-D-fructofuranose → Glycerone-phosphate + 2-Hydroxy-3-oxopropane-1-sulfonate  (cytosol)
   Genes: BPNJPA_12325

sulfoquinovose degradation VI
1. sulfofructosephosphate aldolase, EC 4.1.2.57
   6-deoxy-1-O-phosphonato-6-sulfonato-D-fructofuranose → Glycerone-phosphate + 2-Hydroxy-3-oxopropane-1-sulfonate  (cytosol)
   Genes: BPNJPA_12325

tetrahydromethanopterin biosynthesis
1. 7,8-dihydropterin-6-yl-methyl-4-(?-D-ribofuranosyl)aminobenzene 5'-phosphate synthase, EC 2.5.1.105
   [1-(2-amino-7-methyl-4-oxo-7,8-dihydro-3H-pteridin-6-yl)]ethyl diphosphate + (1S)-1-(4-aminophenyl)-1,4-anhydro-5-O-phosphonato-D-ribitol → PPi + [1-(2-amino-7-methyl-4-oxo-7,8-dihydro-3H-pteridin-6-yl)]ethyl-4-(beta-D-ribofuranosyl)aminobenzene 5'-phosphate  (cytosol)
   Genes: BPNJPA_08805

NADP-RED-FD-NADH
1. Coupled NADP reduction via ferredoxin and NADH (Nfn), EC 1.6.1.4
   H+ + NADH + 2 NADP + 2 Reducedferredoxin → NAD + 2 NADPH + 2 Oxidizedferredoxin  (cytosol)
   Genes: BPNJPA_09010

NA-TRANSLOCATING-RNF
1. Na(+)-translocating ferredoxin:NAD(+) oxidoreductase complex
   H+ [cytosol] + NAD [cytosol] + 2 Na+ [cytosol] + 2 Reducedferredoxin [cytosol] → NADH [cytosol] + 2 Na+ [extracellular space] + 2 Oxidizedferredoxin [cytosol]
   Genes: BPNJPA_07165 and BPNJPA_07180 and BPNJPA_07185

(1,4)-beta-D-xylan degradation
1. Extracellular xylooligosaccharide degradation, EC 3.2.1.37
   9 H2O + Xylan-b-1-4-e0 → 10 Xylose  (extracellular space)
   Genes: BPNJPA_12345

trehalose biosynthesis V
1. debranching enzyme, glycogen α-1,6-glucanohydrolase, EC 3.2.1.68
   H2O + Glycogen → Maltose + Amylotriose  (extracellular space)
   Genes: BPNJPA_09775